One subsystem of bin47.mdl (vicru93/Community-scale-metabolic-modelling-in-AD), a genome-scale metabolic model of an organism or community that the file does not name: 9 reactions.
The model file names no subsystems; reactions are grouped by the subsystem or pathway that their identifiers have in BiGG, VMH, KEGG or MetaCyc, so a group may be only a fragment of its pathway.

- 2 NADPH + 2 H+ + HMG-CoA -> Mevalonic acid + 2 NADP + CoA in the cytosol. (R)-Mevalonate:NADP+ oxidoreductase (CoA acylating) (EC 1.1.1.34), no gene assigned.
- ATP + Mevalonic acid -> 5-phosphomevalonate + ADP + H+ in the cytosol. ATP:(R)-mevalonate 5-phosphotransferase (EC 2.7.1.36), no gene assigned.
- ATP + H+ + 5-phosphomevalonate -> ADP + 5-diphosphomevalonate in the cytosol. ATP:(R)-5-phosphomevalonate phosphotransferase (EC 2.7.4.2), no gene assigned.
- 5-diphosphomevalonate + ATP -> ADP + Phosphate + CO2 + Isopentenyldiphosphate in the cytosol. ATP:(R)-5-diphosphomevalonate carboxy-lyase (adding ATP; isopentenyl-diphosphate-forming) (EC 4.1.1.33), no gene assigned.
- Isopentenyldiphosphate -> DMAPP in the cytosol. Isopentenyl-diphosphate delta3-delta2-isomerase (EC 5.3.3.2), no gene assigned.
- Isopentenyldiphosphate + DMAPP -> Geranyldiphosphate + PPi + H+ in the cytosol. Dimethylallyl-diphosphate:isopentenyl-diphosphate (EC 2.5.1.1), no gene assigned.
- Isopentenyldiphosphate + Geranyldiphosphate -> PPi + H+ + Farnesyldiphosphate in the cytosol. Geranyl-diphosphate:isopentenyl-diphosphate geranyltrans-transferase (EC 2.5.1.10), no gene assigned.
- 3 Isopentenyldiphosphate + Farnesyldiphosphate -> 3 PPi + 3 H+ + all-trans-Hexaprenyl diphosphate in the cytosol. (2E,6E)-farnesyl-diphosphate:isopentenyl-diphosphate farnesyltranstransferase (adding 3 isopentenyl units) (EC 2.5.1.83), no gene assigned.
- 7 Isopentenyldiphosphate + trans,trans,cis-Geranylgeranyl diphosphate -> 7 PPi + 7 H+ + Bactoprenyl diphosphate in the cytosol. (2E,6E)-farnesyl-diphosphate:isopentenyl-diphosphate cistransferase (adding 8 isopentenyl units) (EC 2.5.1.31), no gene assigned.

Subsystem: Terpenoid backbone biosynthesis